Purine metabolism in Marinobacter nauticus ATCC 49840
Subsystem of KBase model GCF_000284615.1, a genome-scale metabolic model of Marinobacter nauticus ATCC 49840. It holds 44 reactions and 38 genes.
The model file names no subsystems; reactions are grouped by the subsystem or pathway that their identifiers have in BiGG, VMH, KEGG or MetaCyc, so a group may be only a fragment of its pathway.

- PRPP + HYXN → PPi + H+ + IMP in the cytosol. IMP:diphosphate phospho-D-ribosyltransferase (EC 2.4.2.8), encoded by MARHY_RS16655.
- GTP + L-Aspartate + IMP → Phosphate + GDP + 2 H+ + Adenylosuccinate in the cytosol. IMP:L-aspartate ligase (GDP-forming) (EC 6.3.4.4), encoded by MARHY_RS12660.
- Adenylosuccinate ⇌ AMP + Fumarate in the cytosol. N6-(1,2-dicarboxyethyl)AMP AMP-lyase (fumarate-forming) (EC 4.3.2.2), encoded by purB [MARHY_RS07390].
- SAICAR ⇌ H+ + Fumarate + AICAR in the cytosol. 1-(5'-Phosphoribosyl)-5-amino-4-(N-succinocarboxamide)-imidazole AMP-lyase (EC 4.3.2.2), encoded by purB [MARHY_RS07390].
- 10-Formyltetrahydrofolate + AICAR ⇌ Tetrahydrofolate + FAICAR in the cytosol. 10-Formyltetrahydrofolate:5'-phosphoribosyl-5-amino-4-imidazolecarboxamide formyltransferase (EC 2.1.2.3), encoded by purH [MARHY_RS15885].
- 10-Formyltetrahydrofolate + GAR ⇌ H+ + Tetrahydrofolate + N-Formyl-GAR in the cytosol. 10-Formyltetrahydrofolate:5'-phosphoribosylglycinamide formyltransferase (EC 2.1.2.2), encoded by purN [MARHY_RS11135].
- H2O + ATP + L-Glutamine + N-Formyl-GAR → ADP + Phosphate + L-Glutamate + H+ + 5'-Phosphoribosylformylglycinamidine in the cytosol. 5'-Phosphoribosylformylglycinamide:L-glutamine amido-ligase (ADP-forming) (EC 6.3.5.3), encoded by purL [MARHY_RS11450].
- ATP + 5'-Phosphoribosylformylglycinamidine ⇌ ADP + Phosphate + H+ + AIR in the cytosol. 2-(Formamido)-N1-(5-phosphoribosyl)acetamidine cyclo-ligase (ADP-forming) (EC 6.3.3.1), encoded by purM [MARHY_RS11130].
- H2O + IMP ⇌ FAICAR in the cytosol. IMP 1,2-hydrolase (decyclizing) (EC 2.1.2.3, 3.5.4.10), encoded by purH [MARHY_RS15885].
- H2O + IMP → Phosphate + Inosine in the cytosol. Inosine 5'-monophosphate phosphohydrolase (EC 3.1.3.5, 3.1.3.99), encoded by nadN [MARHY_RS01535].
- H2O + NAD + IMP ⇌ NADH + H+ + XMP in the cytosol. IMP:NAD+ oxidoreductase (EC 1.1.1.205), encoded by guaB [MARHY_RS07575].
- H2O + XMP → Phosphate + Xanthosine in the cytosol. Xanthosine 5'-phosphate phosphohydrolase (EC 3.1.3.5), encoded by nadN [MARHY_RS01535].
- ATP + NH3 + XMP → PPi + AMP + 3 H+ + GMP in the cytosol. Xanthosine-5'-phosphate:ammonia ligase (AMP-forming) (EC 6.3.4.1, 6.3.5.2), no gene assigned.
- H2O + GMP → Phosphate + Guanosine in the cytosol. Guanosine 5'-monophosphate phosphohydrolase (EC 3.1.3.5), encoded by nadN [MARHY_RS01535].
- ATP + H+ + GMP ⇌ ADP + GDP in the cytosol. ATP:GMP phosphotransferase (EC 2.7.4.8), encoded by gmk [MARHY_RS02260].
- H2O + Guanosine 3',5'-bis(diphosphate) → PPi + GDP in the cytosol. guanosine-3',5'-bis(diphosphate) 3'-diphosphohydrolase (EC 3.1.7.2), encoded by relA [MARHY_RS04735] and MARHY_RS02270.
- H2O + 2 H+ + Ureidoglycolate → CO2 + 2 NH3 + Glyoxalate in the cytosol. (S)-ureidoglycolate amidohydrolase (decarboxylating) (EC 3.5.1.116, 3.5.3.19), encoded by MARHY_RS13880.
- ATP + AMP + H+ ⇌ 2 ADP in the cytosol. ATP:AMP phosphotransferase (EC 2.7.4.3), encoded by adk [MARHY_RS04765].
- H+ + 5'-Phosphoribosyl-4-carboxy-5-aminoimidazole → CO2 + AIR in the cytosol. 1-(5-Phospho-D-ribosyl)-5-amino-4-imidazolecarboxylate carboxy-lyase (EC 4.1.1.21), encoded by (purE [MARHY_RS06095] and MARHY_RS06090) or MARHY_RS06090 or purE [MARHY_RS06095].
- H2O + dGMP → Phosphate + Deoxyguanosine in the cytosol. 2'-Deoxyguanosine 5'-monophosphate phosphohydrolase (EC 3.1.3.5), encoded by nadN [MARHY_RS01535].
- 5-Hydroxy-2-oxo-4-ureido-2,5-dihydro-1H-imidazole-5-carboxylate → CO2 + (R)-Allantoin in the cytosol. rxn04457, no gene assigned.
- PRPP + Adenine → PPi + AMP + H+ in the cytosol. AMP:diphosphate phospho-D-ribosyltransferase (EC 2.4.2.7, 2.4.2.8), encoded by MARHY_RS12905.
- H2O + L-Glutamine + PRPP → PPi + L-Glutamate + H+ + 5-Phosphoribosylamine in the cytosol. 5-phosphoribosylamine:diphosphate phospho-alpha-D-ribosyltransferase (glutamate-amidating) (EC 2.4.2.14), encoded by purF [MARHY_RS08325].
- ATP + Glycine + 5-Phosphoribosylamine → ADP + Phosphate + H+ + GAR in the cytosol. 5-Phospho-D-ribosylamine:glycine ligase (ADP-forming) (EC 6.3.4.13), encoded by purD [MARHY_RS15890].
- ATP + GDP ⇌ ADP + GTP in the cytosol. ATP:GDP phosphotransferase (EC 2.7.4.6), encoded by ndk [MARHY_RS10245].
- H2O + AMP → Phosphate + Adenosine in the cytosol. Adenosine 5'-monophosphate phosphohydrolase (EC 3.1.3.5), encoded by nadN [MARHY_RS01535].
- H2O + AppppA → 2 ADP in the cytosol. P1,P4-bis(5'-adenosyl)-tetraphosphate nucleotidebisphosphohydrolase (EC 3.6.1.41), encoded by MARHY_RS16220.
- ATP + H+ + dGMP ⇌ ADP + dGDP in the cytosol. ATP:(d)GMP phosphotransferase (EC 2.7.4.12, 2.7.4.8), encoded by gmk [MARHY_RS02260].
- ATP + dGDP ⇌ ADP + dGTP in the cytosol. ATP:dGDP phosphotransferase (EC 2.7.4.6), encoded by ndk [MARHY_RS10245].
- PRPP + Guanine → PPi + H+ + GMP in the cytosol. GMP:diphosphate 5-phospho-alpha-D-ribosyltransferase (EC 2.4.2.22, 2.4.2.7, 2.4.2.8), encoded by MARHY_RS16655.
- ATP + L-Aspartate + 5'-Phosphoribosyl-4-carboxy-5-aminoimidazole → ADP + Phosphate + H+ + SAICAR in the cytosol. 1-(5-Phosphoribosyl)-5-amino-4-carboxyimidazole:L-aspartate ligase (ADP-forming) (EC 6.3.2.6), encoded by purC [MARHY_RS07710].
- PRPP + XAN → PPi + H+ + XMP in the cytosol. XMP:pyrophosphate phosphoribosyltransferase (EC 2.4.2.22, 2.4.2.8), encoded by MARHY_RS16655.
- ATP + IDP ⇌ ADP + ITP in the cytosol. ATP:IDP phosphotransferase (EC 2.7.4.6), encoded by ndk [MARHY_RS10245].
- H2O + ADPribose → AMP + 2 H+ + ribose-5-phosphate in the cytosol. ADPribose ribophosphohydrolase (EC 3.6.1.-, 3.6.1.13, 3.6.1.21), encoded by MARHY_RS03235 and MARHY_RS11440.
- ADP + trdrd → H2O + dADP + trdox in the cytosol. 2'-Deoxyadenosine 5'-diphosphate:oxidized-thioredoxin 2'-oxidoreductase (EC 1.17.4.1), encoded by MARHY_RS18105 or MARHY_RS18110.
- ATP + H+ + dAMP ⇌ ADP + dADP in the cytosol. ATP:dAMP phosphotransferase (EC 2.7.4.11, 2.7.4.3), encoded by adk [MARHY_RS04765].
- ATP + dADP ⇌ ADP + dATP in the cytosol. ATP:dADP phosphotransferase (EC 2.7.4.6), encoded by ndk [MARHY_RS10245].
- ATP + Sulfate ⇌ PPi + APS in the cytosol. ATP:sulfate adenylyltransferase (EC 2.7.7.4), encoded by cysD [MARHY_RS12510] or cysN [MARHY_RS12515].
- ATP + APS ⇌ ADP + 3-phosphoadenylylsulfate + H+ in the cytosol. ATP:adenylylsulfate 3'-phosphotransferase (EC 2.7.1.25), encoded by cysN [MARHY_RS12515].
- ATP + GTP ⇌ AMP + 2 H+ + Guanosine 5'-triphosphate,3'-diphosphate in the cytosol. ATP:GTP 3'-diphosphotransferase (EC 2.7.6.5), encoded by relA [MARHY_RS04735] or MARHY_RS02270.
- ATP → PPi + H+ + cAMP in the cytosol. ATP diphosphate-lyase (cyclizing; 3',5'-cyclic-AMP-forming) (EC 4.6.1.1), encoded by (MARHY_RS03070 and MARHY_RS10370 and MARHY_RS01965) or (MARHY_RS10370 and MARHY_RS03070 and MARHY_RS01965).
- H2O + 2 H+ + Urea → CO2 + 2 NH3 in the cytosol. Urea amidohydrolase (EC 3.5.1.5), encoded by (MARHY_RS13980 and ureC [MARHY_RS13975] and ureA [MARHY_RS13985]) or (MARHY_RS13990 and ureE [MARHY_RS13970] and MARHY_RS13965 and ureG [MARHY_RS13960]).
- H2O + dAMP → Phosphate + Deoxyadenosine in the cytosol. 2'-Deoxyadenosine 5'-monophosphate phosphohydrolase (EC 3.1.3.5), encoded by nadN [MARHY_RS01535].
- GDP + trdrd → H2O + dGDP + trdox in the cytosol. 2'-Deoxyguanosine 5'-diphosphate:oxidized-thioredoxin 2'-oxidoreductase (EC 1.17.4.1), encoded by MARHY_RS18105 or MARHY_RS18110.